Retinol metabolism in Sus scrofa
Subsystem of Path2Models BMID000000140513, a genome-scale metabolic model of Sus scrofa. It holds 23 reactions and 54 genes.
The model assigns no subsystems; reactions are grouped by the KEGG pathway of their KEGG reaction, so a group may be only a fragment of its pathway. Arrows are two-way because the pipeline did not curate directions.

1. beta-Carotene:oxygen 15,15'-oxidoreductase (bond-cleaving), EC 1.13.11.63, 1.14.99.36
   2 retinal <-> dioxygen + all-trans-beta-carotene  (intracellular)
   Genes: BCO1

2. Retinal:oxygen oxidoreductase, EC 1.2.3.1, 1.2.3.11
   H2O + dioxygen + retinal <-> H(+) + hydrogen peroxide + retinoate  (intracellular)
   Genes: AOX1 or AOX2 or ALDH1A1

3. retinal:NAD+ oxidoreductase, EC 1.2.1.36
   H2O + retinal + NAD(+) <-> 2 H(+) + NADH(2-) + retinoate  (intracellular)
   Genes: ALDH1A1 or AOX1 or AOX2

4. retinol:NAD+ oxidoreductase, EC 1.1.1.1, 1.1.1.105
   H(+) + NADH(2-) + retinal <-> all-trans-retinol + NAD(+)  (intracellular)
   Genes: ADH1C or LOC100512795 or ADH4 or ADH5 or RDH10 or RDH12 or RDH11 or RDH16 or RDH8 or DHRS3 or DHRS9 or DHRS4 or SDR16C5 or HSD17B6 or TRAK2

5. 11-cis-retinol:NAD+ oxidoreductase, EC 1.1.1.1, 1.1.1.105, 1.1.1.315
   H(+) + NADH(2-) + 11-cis-retinal <-> NAD(+) + 11-cis-retinol  (intracellular)
   Genes: RDH11 or RDH5

6. 11-cis-retinol: NADP+ oxidoreductase, EC 1.1.1.-, 1.1.1.300
   H(+) + 11-cis-retinal + NADPH <-> NADP(+) + 11-cis-retinol  (intracellular)
   Genes: RDH11 or RDH5

7. all-trans-retinyl ester acylhydrolase, 11-cis-retinol forming, EC 3.1.1.64
   retinyl ester + H2O <-> fatty acid anion + 11-cis-retinol  (intracellular)
   Genes: RPE65

8. Palmitoyl-CoA:retinol O-acyltransferase, EC 2.3.1.76
   11-cis-retinol + palmitoyl-CoA <-> CoA + 11-cis-retinyl palmitate  (intracellular)
   Genes: AWAT2 or DGAT1

9. phosphatidylcholine:retinol O-acyltransferase, EC 2.3.1.135
   11-cis-retinyl palmitate + 2-acylglycerophosphocholine <-> Palmitoylphosphatidylcholine + 11-cis-retinol  (intracellular)
   Genes: LRAT

10. R08383, EC 1.1.1.-, 1.1.1.105, 1.1.1.300, 1.1.1.315
   H(+) + 9-cis-retinal + NADPH <-> 9-cis-retinol + NADP(+)  (intracellular)
   Genes: RDH12 or RDH11 or RDH5 or DHRS4

11. R08392, EC 1.14.14.1
   H2O + NADP(+) + all-trans-4-Hydroxyretinoic acid <-> H(+) + dioxygen + retinoate + NADPH  (intracellular)
   Genes: CYP26A1 or CYP26C1 or CYP26B1 or CYP26C1 or CYP3A46 or CYP3A22 or CYP3A39 or CYP3A29 or CYP1A2 or CYP1A1 or CYP2B6B or CYP2C301 or CYP2C33 or CYP2C42 or CYP2A19 or CYP2C49

12. R08390, EC 1.14.14.1
   H2O + NADP(+) + all-trans-18-Hydroxyretinoic acid <-> H(+) + dioxygen + retinoate + NADPH  (intracellular)
   Genes: CYP26A1 or CYP26C1 or CYP26B1 or CYP26C1 or CYP3A46 or CYP3A22 or CYP3A39 or CYP3A29 or CYP1A1 or CYP4A90 or CYP4A24 or CYP4A21 or CYP2B6B or CYP2C301 or CYP2C33 or CYP2C42 or CYP2A19 or CYP2C49

13. R08391, EC 1.14.14.1
   H2O + NADP(+) + all-trans-5,6-Epoxyretinoic acid <-> H(+) + dioxygen + retinoate + NADPH  (intracellular)
   Genes: CYP2B6B or CYP2A19 or CYP3A46 or CYP3A22 or CYP3A39 or CYP3A29

14. retinal:oxygen oxidoreductase, EC 1.2.3.11
   H2O + 9-cis-retinal + dioxygen <-> H(+) + hydrogen peroxide + 9-cis-Retinoic acid  (intracellular)
   Genes: AOX1 or AOX2

15. retinal:NAD+ oxidoreductase, EC 1.2.1.36
   H2O + 9-cis-retinal + NAD(+) <-> H(+) + H(+) + NADH(2-) + 9-cis-Retinoic acid  (intracellular)
   Genes: ALDH1A1

16. 9-cis-retinol:NAD+ oxidoreductase, EC 1.1.1.-, 1.1.1.1, 1.1.1.105, 1.1.1.315
   H(+) + NADH(2-) + 9-cis-retinal <-> 9-cis-retinol + NAD(+)  (intracellular)
   Genes: RDH12 or RDH11 or RDH5

17. R02902, EC 2.4.1.17
   UDP + retinoyl glucuronide <-> retinoate + UDP-alpha-D-glucuronate(3-)  (intracellular)
   Genes: UGT1A6 or 100511479 or 100511841 or LOC100515394 or UGT2B31 or LOC100515394 or LOC100515741 or LOC100516628 or LOC100623255 or LOC100624700 or LOC100624788 or UGT2B31

18. retinol: NADP+ oxidoreductase, EC 1.1.1.-, 1.1.1.105, 1.1.1.300
   H(+) + retinal + NADPH <-> all-trans-retinol + NADP(+)  (intracellular)
   Genes: RDH10 or RDH12 or RDH11 or RDH16 or RDH8 or DHRS3 or DHRS9 or DHRS4 or TRAK2 or ADH1C or LOC100512795 or ADH4 or ADH5 or HSD17B6

19. Phosphatidylcholine:retinol-(cellular-retinol-binding-protein) O-acyltransferase, EC 2.3.1.135
   retinyl ester + 2-acylglycerophosphocholine <-> a 1,2-diacyl-sn-glycero-3-phosphocholine + all-trans-retinol  (intracellular)
   Genes: LRAT

20. all-trans-13,14-dihydroretinol:acceptor 13,14-oxidoreductas, EC 1.3.99.23
   AH2 + all-trans-retinol <-> all-trans-13,14-dihydroretinol + an oxidized electron acceptor  (intracellular)
   Genes: RETSAT

21. Acyl-CoA:retinol O-acyltransferase, EC 2.3.1.76
   all-trans-retinol + acyl-CoA <-> CoA + retinyl ester  (intracellular)
   Genes: AWAT2 or DGAT1

22. Palmitoyl-CoA:retinol O-acyltransferase, EC 2.3.1.76
   all-trans-retinol + palmitoyl-CoA <-> CoA + all-trans-retinyl palmitate  (intracellular)
   Genes: AWAT2 or DGAT1

23. retinyl-palmitate palmitohydrolase, EC 3.1.1.-, 3.1.1.1, 3.1.1.13, 3.1.1.21, 3.1.1.3, 3.1.1.64
   H2O + all-trans-retinyl palmitate <-> H(+) + palmitate + all-trans-retinol  (intracellular)
   Genes: PNPLA4

Genes: ADH1C, LOC100512795, ADH4, ADH5, RDH10, RDH12, RDH11, RDH16, RDH8, DHRS3, DHRS9, DHRS4, SDR16C5, HSD17B6, TRAK2, BCO1, ALDH1A1, AOX1, AOX2, LRAT, RDH5, RETSAT, RPE65, AWAT2, DGAT1, CYP26A1, CYP26C1, CYP26B1, CYP3A46, CYP3A22, CYP3A39, CYP3A29, CYP1A2, CYP1A1, CYP2B6B, CYP2C301, CYP2C33, CYP2C42, CYP2A19, CYP2C49, CYP4A90, CYP4A24, CYP4A21, UGT1A6, 100511479, 100511841, LOC100515394, UGT2B31, LOC100515741, LOC100516628, LOC100623255, LOC100624700, LOC100624788, PNPLA4